A KEGG organism pathway
Organism: Synechocystis sp. PCC 7338 (Prokaryotes > Bacteria > Cyanobacteriota > Synechocystis)
Projected from a reference pathway through KEGG orthologs, so not all of it need apply to this organism.
Only part of this genome's gene assignments is listed here.

## Reaction sequence 1
1. Sulfate => Adenylyl sulfate. ATP + Sulfate <=> Diphosphate + Adenylyl sulfate (R00529, EC 2.7.7.4). Catalysed by sulfate adenylyltransferase: sat (HTZ78_16765).
2. Adenylyl sulfate => 3'-Phosphoadenylyl sulfate. ATP + Adenylyl sulfate <=> ADP + 3'-Phosphoadenylyl sulfate (R00509, EC 2.7.1.25). Catalysed by adenylylsulfate kinase: cysC (HTZ78_04535).
3. 3'-Phosphoadenylyl sulfate => Sulfite. Thioredoxin + 3'-Phosphoadenylyl sulfate <=> Thioredoxin disulfide + Sulfite + Adenosine 3',5'-bisphosphate (R02021, EC 1.8.4.8). Catalysed by phosphoadenosine phosphosulfate reductase: cysH (HTZ78_00130).
4. Sulfite => Hydrogen sulfide. Hydrogen sulfide + 6 Oxidized ferredoxin + 3 H2O <=> Sulfite + 6 Reduced ferredoxin + 6 H+ (R00859, EC 1.8.7.1). Catalysed by sulfite reductase (ferredoxin): sir (HTZ78_03990).

Name of this pathway: Sulfur cycle - Synechocystis sp. PCC 7338
KEGG pathway synh01320
Class: Pathway map

## Modules complete in this genome
- Cysteine biosynthesis, serine => cysteine (M00021)
- Assimilatory sulfate reduction, sulfate => H2S (M00176)
